Lactobacillus plantarum strain Nizo2485 (Tjmoutinho/Lactobacillus): Primary bile acid biosynthesis
Organism: Lactiplantibacillus plantarum
6 reactions and 5 genes.
The model file names no subsystems; reactions are grouped by the subsystem or pathway that their identifiers have in BiGG, VMH, KEGG or MetaCyc, so a group may be only a fragment of its pathway.

1. chenodeoxycholoyltaurine amidohydrolase (rxn02796_c), EC 3.5.1.24, 3.5.1.74
   H2O + Taurochenodeoxycholate <-> Taurine + Chenodiol  (cytosol)
   Genes: 1590_._204_._peg_._121

2. Taurocholate amidohydrolase (rxn02015_c), EC 3.5.1.24
   H2O + Taurocholate <-> Taurine + Cholate  (cytosol)
   Genes: 1590_._204_._peg_._121

3. Glycocholate amidohydrolase (rxn04068_c), EC 3.5.1.24
   H2O + Glycocholate <-> Glycine + Cholate  (cytosol)
   Genes: 1590_._204_._peg_._121

4. Glycochenodeoxycholate amidohydrolase (rxn02795_c), EC 3.5.1.24
   H2O + Glycochenodeoxycholate <-> Glycine + Chenodiol  (cytosol)
   Genes: 1590_._204_._peg_._121

5. 3alpha,7alpha,12alpha-trihydroxy-5beta-cholanoyl-CoA:propanoyl-CoA C-acyltransferase (rxn02639_c), EC 2.3.1.176
   Propionyl-CoA + Choloyl-CoA <-> CoA + 3alpha,7alpha,12alpha-Trihydroxy-5beta-24-oxocholestanoyl-CoA  (cytosol)
   Genes: 1590_._204_._peg_._1192 or 1590_._204_._peg_._1241 or 1590_._204_._peg_._164 or 1590_._204_._peg_._678

6. Propanoyl-CoA:acetyl-CoA C-acyltransferase (rxn14138_c), EC 2.3.1.176
   Propionyl-CoA + Chenodeoxycholoyl-CoA <-> CoA + 3alpha,7alpha-Dihydroxy-5beta-24-oxocholestanoyl-CoA  (cytosol)
   Genes: 1590_._204_._peg_._1192 or 1590_._204_._peg_._1241 or 1590_._204_._peg_._164 or 1590_._204_._peg_._678

Genes: 1590_._204_._peg_._121, 1590_._204_._peg_._1192, 1590_._204_._peg_._1241, 1590_._204_._peg_._164, 1590_._204_._peg_._678